De Novo Triacylglycerol Biosynthesis TG(22:0/a-15:0/i-16:0) (SMP0106231, PW107272)

Organism: Rattus norvegicus
Category: Metabolic

Description
A triglyceride (TG, triacylglycerol, TAG, or triacylglyceride) is an ester derived from glycerol and three fatty acids. Triglycerides are the main constituents of body fat in humans and other animals, as well as vegetable fat. They are also present in the blood to enable the bidirectional transference of adipose fat and blood glucose from the liver, and are a major component of human skin oils (Wikipedia). De novo biosynthesis of triglycerides is also known as the phosphatidic acid pathway, and it is mainly associated with the liver and adipose tissue. All membrane-localized enzymes are coloured dark green in the image. First, dihydroxyacetone phosphate (or glycerone phosphate) from glycolysis is used by the cytosolic enzyme glycerol-3-phosphate dehydrogenase [NAD(+)] to synthesize sn-glycerol 3-phosphate. Second, the mitochondrial outer membrane enzyme glycerol-3-phosphate acyltransferase esterifies an acyl-group to the sn-1 position of sn-glycerol 3-phosphate to form 1-acyl-sn-glycerol 3-phosphate (lysophosphatidic acid or LPA). The next three steps are localized to the endoplasmic reticulum membrane. The enzyme 1-acyl-sn-glycerol-3-phosphate acyltransferase converts LPA into phosphatidic acid (1,2-diacyl-sn-glycerol 3-phosphate) by esterifying an acyl-group to the sn-2 position of the glycerol backbone. Next, magnesium-dependent phosphatidate phosphatase catalyzes the conversion of phosphatidic acid into diacylglycerol. Last, the enzyme diacylglycerol O-acyltransferase synthesizes triacylglycerol from diacylglycerol and a fatty acyl-CoA.

Reactions
1. NADH + Dihydroxyacetone phosphate + Hydrogen Ion => NAD + Glycerol 3-phosphate; enzyme: Glycerol-3-phosphate dehydrogenase [NAD(+)], cytoplasmic (Gpd1l)
2. Docosanoyl-CoA + Glycerol 3-phosphate => Coenzyme A + LPA(22:0/0:0); enzyme: Glycerol-3-phosphate acyltransferase 2, mitochondrial (Gpat2)
3. Transport: LPA(22:0/0:0) [Mitochondrial Outer Membrane] => LPA(22:0/0:0) [Endoplasmic Reticulum Membrane]
4. Anteisopentadecanoyl-CoA + LPA(22:0/0:0) => Coenzyme A + PA(22:0/a-15:0); enzyme: 1-acylglycerol-3-phosphate O-acyltransferase 1
5. Water + PA(22:0/a-15:0) => DG(22:0/a-15:0/0:0) + Phosphate; enzyme: Lipin 2
6. Isohexadecanoyl-CoA + DG(22:0/a-15:0/0:0) => Coenzyme A + TG(22:0/a-15:0/i-16:0); enzyme: Diacylglycerol O-acyltransferase (Dgat1)

Linked pathways
Glycolysis via Dihydroxyacetone phosphate

Proteins
Glycerol-3-phosphate dehydrogenase [NAD(+)] (Gpd1l, D3ZAP9); Glycerol-3-phosphate acyltransferase 2, mitochondrial (Gpat2, D3ZI76); 1-acylglycerol-3-phosphate O-acyltransferase 1; Lipin 2; Diacylglycerol O-acyltransferase 1 (Dgat1, Q9ERM3)

Metabolites
Anteisopentadecanoyl-CoA; Coenzyme A; DG(22:0/a-15:0/0:0); Dihydroxyacetone phosphate; Docosanoyl-CoA; Glycerol 3-phosphate; Hydrogen Ion; Isohexadecanoyl-CoA; LPA(22:0/0:0); NAD; NADH; PA(22:0/a-15:0); Phosphate; TG(22:0/a-15:0/i-16:0); Water